Glycerophospholipid metabolism in an organism or community that the file does not name
Subsystem of SRR9222407.asm1 (Gibbons-Lab/2021_microbiome_course_data), a genome-scale metabolic model of an organism or community that the file does not name. It holds 104 reactions and 19 genes.
The model file names no subsystems; reactions are grouped by the subsystem or pathway that their identifiers have in BiGG, VMH, KEGG or MetaCyc, so a group may be only a fragment of its pathway.

1. 2-acyl-glycerophospho-ethanolamine acyltransferase (n-C14:0)
   2-Acyl-sn-glycero-3-phosphoethanolamine (n-C14:0) + ATP + Tetradecanoate (n-C14:0) → AMP + Phosphatidylethanolamine (ditetradecanoyl, n-C14:0) + Diphosphate  (cytosol)
   Genes: k141_160_9 or k141_1857_2

2. 2-acyl-glycerophospho-ethanolamine acyltransferase (n-C16:0), EC 2.3.1.40
   2-Acyl-sn-glycero-3-phosphoethanolamine (n-C16:0) + ATP + Hexadecanoate (n-C16:0) → AMP + Phosphatidylethanolamine (dihexadecanoyl, n-C16:0) + Diphosphate  (cytosol)
   Genes: k141_160_9 or k141_1857_2

3. 2-acyl-glycerophospho-ethanolamine acyltransferase (n-C18:0), EC 2.3.1.40
   2-Acyl-sn-glycero-3-phosphoethanolamine (n-C18:0) + ATP + Octadecanoate (n-C18:0) → AMP + Phosphatidylethanolamine (dioctadecanoyl, n-C18:0) + Diphosphate  (cytosol)
   Genes: k141_160_9 or k141_1857_2

4. 2-acyl-glycerophospho-ethanolamine acyltransferase (n-C18:1)
   2-Acyl-sn-glycero-3-phosphoethanolamine (n-C18:1) + ATP + Octadecenoate (n-C18:1) → AMP + Phosphatidylethanolamine (dioctadec-11-enoyl, n-C18:1) + Diphosphate  (cytosol)
   Genes: k141_160_9 or k141_1857_2

5. 2-acyl-glycerophospho-glycerol acyltransferase (n-C14:0)
   2-Acyl-sn-glycero-3-phosphoglycerol (n-C14:0) + ATP + Tetradecanoate (n-C14:0) → AMP + Phosphatidylglycerol (ditetradecanoyl, n-C14:0) + Diphosphate  (cytosol)
   Genes: k141_160_9 or k141_1857_2

6. 2-acyl-glycerophospho-glycerol acyltransferase (n-C16:0)
   2-Acyl-sn-glycero-3-phosphoglycerol (n-C16:0) + ATP + Hexadecanoate (n-C16:0) → AMP + Phosphatidylglycerol (dihexadecanoyl, n-C16:0) + Diphosphate  (cytosol)
   Genes: k141_160_9 or k141_1857_2

7. Cardiolipin synthase (n-C16:0)
   2 Phosphatidylglycerol (dihexadecanoyl, n-C16:0) ⇌ Cardiolipin (tetrahexadecanoyl, n-C16:0) + Glycerol  (cytosol)
   Genes: k141_1001_20

8. 2-acyl-glycerophospho-glycerol acyltransferase (n-C18:0)
   2-Acyl-sn-glycero-3-phosphoglycerol (n-C18:0) + ATP + Octadecanoate (n-C18:0) → AMP + Phosphatidylglycerol (dioctadecanoyl, n-C18:0) + Diphosphate  (cytosol)
   Genes: k141_160_9 or k141_1857_2

9. 2-acyl-glycerophospho-glycerol acyltransferase (n-C18:1)
   2-Acyl-sn-glycero-3-phosphoglycerol (n-C18:1) + ATP + Octadecenoate (n-C18:1) → AMP + Phosphatidylglycerol (dioctadec-11-enoyl, n-C18:1) + Diphosphate  (cytosol)
   Genes: k141_160_9 or k141_1857_2

10. Acyl-(acyl carrier protein):phosphate acyltransferase (C12:0)
   Dodecanoyl-ACP (n-C12:0ACP) + H+ + Phosphate → Acyl carrier protein + Dodecanoly-phosphate (n-C12:0)  (cytosol)
   Genes: k141_505_1

11. Acylphosphatase (C12:0)
   Dodecanoly-phosphate (n-C12:0) + H2O → Dodecanoate (n-C12:0) + 2 H+ + Phosphate  (cytosol)

12. 2-acyl-glycerophospho-ethanolamine acyltransferase (n-C12:0)
   2-Acyl-sn-glycero-3-phosphoethanolamine (n-C12:0) + ATP + Dodecanoate (n-C12:0) → AMP + Phosphatidylethanolamine (didodecanoyl, n-C12:0) + Diphosphate  (cytosol)
   Genes: k141_160_9 or k141_1857_2

13. 2-acyl-glycerophospho-glycerol acyltransferase (n-C12:0)
   2-Acyl-sn-glycero-3-phosphoglycerol (n-C12:0) + ATP + Dodecanoate (n-C12:0) → AMP + Phosphatidylglycerol (didodecanoyl, n-C12:0) + Diphosphate  (cytosol)
   Genes: k141_160_9 or k141_1857_2

14. Acyl-(acyl carrier protein):phosphate acyltransferase (C14:1)
   H+ + Phosphate + Cis-tetradec-7-enoyl-[acyl-carrier protein] (n-C14:1) → Acyl carrier protein + Tetradecanoyl-phosphate (n-C14:1)  (cytosol)
   Genes: k141_505_1

15. Acylphosphatase (C14:1)
   H2O + Tetradecanoyl-phosphate (n-C14:1) → 2 H+ + Phosphate + Tetradecenoate (n-C14:1)  (cytosol)

16. 2-acyl-glycerophospho-ethanolamine acyltransferase (n-C14:1)
   2-Acyl-sn-glycero-3-phosphoethanolamine (n-C14:1) + ATP + Tetradecenoate (n-C14:1) → AMP + Phosphatidylethanolamine (ditetradec-7-enoyl, n-C14:1) + Diphosphate  (cytosol)
   Genes: k141_160_9 or k141_1857_2

17. 2-acyl-glycerophospho-glycerol acyltransferase (n-C14:1)
   2-Acyl-sn-glycero-3-phosphoglycerol (n-C14:1) + ATP + Tetradecenoate (n-C14:1) → AMP + Phosphatidylglycerol (ditetradec-7-enoyl, n-C14:1) + Diphosphate  (cytosol)
   Genes: k141_160_9 or k141_1857_2

18. Acyl-(acyl carrier protein):phosphate acyltransferase (C16:1)
   H+ + Cis-hexadec-9-enoyl-[acyl-carrier protein] (n-C16:1) + Phosphate → Acyl carrier protein + Hexadecanoyl-phosphate (n-C16:1)  (cytosol)
   Genes: k141_505_1

19. Acylphosphatase (C16:1)
   H2O + Hexadecanoyl-phosphate (n-C16:1) → 2 H+ + Hexadecenoate (n-C16:1) + Phosphate  (cytosol)

20. 2-acyl-glycerophospho-ethanolamine acyltransferase (n-C16:1)
   2-Acyl-sn-glycero-3-phosphoethanolamine (n-C16:1) + ATP + Hexadecenoate (n-C16:1) → AMP + Phosphatidylethanolamine (dihexadec-9enoyl, n-C16:1) + Diphosphate  (cytosol)
   Genes: k141_160_9 or k141_1857_2

21. 2-acyl-glycerophospho-glycerol acyltransferase (n-C16:1)
   2-Acyl-sn-glycero-3-phosphoglycerol (n-C16:1) + ATP + Hexadecenoate (n-C16:1) → AMP + Phosphatidylglycerol (dihexadec-9-enoyl, n-C16:1) + Diphosphate  (cytosol)
   Genes: k141_160_9 or k141_1857_2

22. Diacylglycerol kinase (n-C12:0)
   1,2-Diacyl-sn-glycerol (didodecanoyl, n-C12:0) + ATP → ADP + H+ + 1,2-didodecanoyl-sn-glycerol 3-phosphate  (cytosol)
   Genes: k141_1812_103 or k141_192_60

23. CDP-diacylglycerol synthetase (n-C12:0), EC 2.7.7.41
   CTP + H+ + 1,2-didodecanoyl-sn-glycerol 3-phosphate → CDP-1,2-didodecanoylglycerol + Diphosphate  (cytosol)
   Genes: k141_1385_5 or k141_192_82 or k141_917_2

24. Phosphatidylglycerol synthase (n-C12:0), EC 2.7.8.5
   CDP-1,2-didodecanoylglycerol + Glycerol 3-phosphate → CMP + H+ + Phosphatidylglycerophosphate (didodecanoyl, n-C12:0)  (cytosol)

25. Phosphatidylserine syntase (n-C12:0), EC 2.7.8.8
   CDP-1,2-didodecanoylglycerol + L-Serine → CMP + H+ + Phosphatidylserine (didodecanoyl, n-C12:0)  (cytosol)
   Genes: k141_1832_1

26. Phosphatidylserine decarboxylase (n-C12:0), EC 4.1.1.65
   H+ + Phosphatidylserine (didodecanoyl, n-C12:0) → CO2 + Phosphatidylethanolamine (didodecanoyl, n-C12:0)  (cytosol)
   Genes: k141_2566_19

27. Diacylglycerol kinase (n-C14:1)
   1,2-Diacyl-sn-glycerol (ditetradec-7-enoyl, n-C14:1) + ATP → ADP + H+ + 1,2-ditetradec-7-enoyl-sn-glycerol 3-phosphate  (cytosol)
   Genes: k141_1812_103 or k141_192_60

28. CDP-diacylglycerol synthetase (n-C14:1), EC 2.7.7.41
   CTP + H+ + 1,2-ditetradec-7-enoyl-sn-glycerol 3-phosphate → CDP-1,2-ditetradec-7-enoylglycerol + Diphosphate  (cytosol)
   Genes: k141_192_82 or k141_917_2

29. Phosphatidylglycerol synthase (n-C14:1)
   CDP-1,2-ditetradec-7-enoylglycerol + Glycerol 3-phosphate → CMP + H+ + Phosphatidylglycerophosphate (ditetradec-7-enoyl, n-C14:1)  (cytosol)

30. Diacylglycerol kinase (n-C18:1)
   1,2-Diacyl-sn-glycerol (dioctadec-11-enoyl, n-C18:1) + ATP → ADP + H+ + 1,2-dioctadec-11-enoyl-sn-glycerol 3-phosphate  (cytosol)
   Genes: k141_1812_103 or k141_192_60

31. CDP-diacylglycerol synthetase (n-C18:1), EC 2.7.7.41
   CTP + H+ + 1,2-dioctadec-11-enoyl-sn-glycerol 3-phosphate → CDP-1,2-dioctadec-11-enoylglycerol + Diphosphate  (cytosol)
   Genes: k141_1385_5 or k141_192_82 or k141_917_2

32. Phosphatidylglycerol synthase (n-C18:1), EC 2.7.8.5
   CDP-1,2-dioctadec-11-enoylglycerol + Glycerol 3-phosphate → CMP + H+ + Phosphatidylglycerophosphate (dioctadec-11-enoyl, n-C18:1)  (cytosol)

33. Lysophospholipase L2 (2-acylglycerophosphotidate, n-C14:1), EC 3.1.1.5
   2-tetradec-7-enoyl-sn-glycerol 3-phosphate + H2O → Glycerol 3-phosphate + 2 H+ + Tetradecenoate (n-C14:1)  (cytosol)

34. Glycerol-3-phosphate acyltransferase (C12:0), EC 2.3.1.15
   Dodecanoyl-ACP (n-C12:0ACP) + Glycerol 3-phosphate → 1-dodecanoyl-sn-glycerol 3-phosphate + Acyl carrier protein  (cytosol)
   Genes: k141_505_1

35. 1-tetradecanoyl-sn-glycerol 3-phosphate O-acyltransferase (n-C12:0), EC 2.3.1.51
   1-dodecanoyl-sn-glycerol 3-phosphate + Dodecanoyl-ACP (n-C12:0ACP) → Acyl carrier protein + 1,2-didodecanoyl-sn-glycerol 3-phosphate  (cytosol)
   Genes: k141_1174_1 or k141_1711_12 or k141_414_1

36. Glycerol-3-phosphate acyltransferase (C14:1), EC 2.3.1.15
   Glycerol 3-phosphate + Cis-tetradec-7-enoyl-[acyl-carrier protein] (n-C14:1) → 1-tetradec-7-enoyl-sn-glycerol 3-phosphate + Acyl carrier protein  (cytosol)
   Genes: k141_505_1

37. 1-tetradec-7-enoyl-sn-glycerol 3-phosphate O-acyltransferase (n-C14:1), EC 2.3.1.51
   1-tetradec-7-enoyl-sn-glycerol 3-phosphate + Cis-tetradec-7-enoyl-[acyl-carrier protein] (n-C14:1) → Acyl carrier protein + 1,2-ditetradec-7-enoyl-sn-glycerol 3-phosphate  (cytosol)
   Genes: k141_1174_1 or k141_1711_12 or k141_414_1

38. Glycerol-3-phosphate acyltransferase (C16:1), EC 2.3.1.15
   Glycerol 3-phosphate + Cis-hexadec-9-enoyl-[acyl-carrier protein] (n-C16:1) → 1-hexadec-9-enoyl-sn-glycerol 3-phosphate + Acyl carrier protein  (cytosol)
   Genes: k141_505_1

39. 1-hexadec-7-enoyl-sn-glycerol 3-phosphate O-acyltransferase (n-C16:1), EC 2.3.1.51
   1-hexadec-9-enoyl-sn-glycerol 3-phosphate + Cis-hexadec-9-enoyl-[acyl-carrier protein] (n-C16:1) → Acyl carrier protein + 1,2-dihexadec-9-enoyl-sn-glycerol 3-phosphate  (cytosol)
   Genes: k141_1174_1 or k141_1711_12 or k141_414_1

40. CDP-diacylglycerol synthetase (n-C16:1), EC 2.7.7.41
   CTP + H+ + 1,2-dihexadec-9-enoyl-sn-glycerol 3-phosphate → CDP-1,2-dihexadec-9-enoylglycerol + Diphosphate  (cytosol)
   Genes: k141_1385_5 or k141_192_82 or k141_917_2

41. Phosphatidylglycerol synthase (n-C16:1), EC 2.7.8.5
   CDP-1,2-dihexadec-9-enoylglycerol + Glycerol 3-phosphate → CMP + H+ + Phosphatidylglycerophosphate (dihexadec-9-enoyl, n-C16:1)  (cytosol)

42. Phosphatidylserine syntase (n-C16:1), EC 2.7.8.8
   CDP-1,2-dihexadec-9-enoylglycerol + L-Serine → CMP + H+ + Phosphatidylserine (dihexadec-9-enoyl, n-C16:1)  (cytosol)
   Genes: k141_1832_1

43. Phosphatidylserine decarboxylase (n-C16:1), EC 4.1.1.65
   H+ + Phosphatidylserine (dihexadec-9-enoyl, n-C16:1) → CO2 + Phosphatidylethanolamine (dihexadec-9enoyl, n-C16:1)  (cytosol)
   Genes: k141_2566_19

44. Phosphatidate phosphatase (n-C16:1)
   H2O + 1,2-dihexadec-9-enoyl-sn-glycerol 3-phosphate → 1,2-Diacyl-sn-glycerol (dihexadec-9-enoyl, n-C16:1) + Phosphate  (cytosol)
   Genes: k141_1487_3

45. Diacylglycerol kinase (n-C16:1)
   1,2-Diacyl-sn-glycerol (dihexadec-9-enoyl, n-C16:1) + ATP → ADP + H+ + 1,2-dihexadec-9-enoyl-sn-glycerol 3-phosphate  (cytosol)
   Genes: k141_1812_103 or k141_192_60

46. Glycerol 3 phosphate dehydrogenase  NAD, EC 1.1.1.8, 1.1.1.94
   Dihydroxyacetone phosphate + H+ + NADH ⇌ Glycerol 3-phosphate + NAD+  (cytosol)
   Genes: k141_1527_3 or k141_993_16

47. Glycerol 3 phosphate dehydrogenase  menaquinone 7
   Glycerol 3-phosphate + Menaquinone 7 → Dihydroxyacetone phosphate + Menaquinol 7  (cytosol)
   Genes: k141_1071_7

48. Phosphatidylglycerol synthase (n-C14:0)
   CDP-1,2-ditetradecanoylglycerol + Glycerol 3-phosphate → CMP + H+ + Phosphatidylglycerophosphate (ditetradecanoyl, n-C14:0)  (cytosol)

49. Phosphatidylglycerol synthase (n-C16:0), EC 2.7.8.5
   CDP-1,2-dihexadecanoylglycerol + Glycerol 3-phosphate → CMP + H+ + Phosphatidylglycerophosphate (dihexadecanoyl, n-C16:0)  (cytosol)

50. Phosphatidylglycerol synthase (n-C18:0), EC 2.7.8.5
   CDP-1,2-dioctadecanoylglycerol + Glycerol 3-phosphate → CMP + H+ + Phosphatidylglycerophosphate (dioctadecanoyl, n-C18:0)  (cytosol)

51. Lysophospholipase L2 (2-acylglycerophosphoethanolamine, n-C16:1)
   2-Acyl-sn-glycero-3-phosphoethanolamine (n-C16:1) + H2O → Sn-Glycero-3-phosphoethanolamine + H+ + Hexadecenoate (n-C16:1)  (cytosol)

52. Glycerophosphodiester phosphodiesterase (Glycerophosphoethanolamine), EC 3.1.4.2, 3.1.4.46
   Sn-Glycero-3-phosphoethanolamine + H2O → Ethanolamine + Glycerol 3-phosphate + H+  (cytosol)

53. Phosphatidylglycerol phosphate phosphatase (periplasm, n-C14:0), EC 3.1.3.27
   H2O + Phosphatidylglycerophosphate (didodecanoyl, n-C12:0) → Phosphatidylglycerol (didodecanoyl, n-C12:0) + Phosphate  (periplasm)

54. Cardiolipin synthase (periplasmic, n-C12:0)
   2 Phosphatidylglycerol (didodecanoyl, n-C12:0) ⇌ Cardiolipin (tetradodecanoyl, n-C12:0) + Glycerol  (periplasm)
   Genes: k141_1001_20 or k141_3010_2

55. Cardiolipin hydrolase (periplasm, n-C12:0)
   Cardiolipin (tetradodecanoyl, n-C12:0) + H2O → H+ + 1,2-didodecanoyl-sn-glycerol 3-phosphate + Phosphatidylglycerol (didodecanoyl, n-C12:0)  (periplasm)

56. Phosphatidate phosphatase (periplasmic, n-C12:0)
   H2O + 1,2-didodecanoyl-sn-glycerol 3-phosphate → 1,2-Diacyl-sn-glycerol (didodecanoyl, n-C12:0) + Phosphate  (periplasm)

57. Phospholipase A1 (phosphatidylglycerol, n-C12:0) (periplasm)
   H2O + Phosphatidylglycerol (didodecanoyl, n-C12:0) → 2-Acyl-sn-glycero-3-phosphoglycerol (n-C12:0) + Dodecanoate (n-C12:0) + H+  (periplasm)

58. Cardiolipin synthase (periplasmic, n-C14:0)
   2 Phosphatidylglycerol (ditetradecanoyl, n-C14:0) ⇌ Cardiolipin (tetratetradecanoyl, n-C14:0) + Glycerol  (periplasm)
   Genes: k141_1001_20 or k141_3010_2

59. Cardiolipin hydrolase (periplasm, n-C14:0)
   Cardiolipin (tetratetradecanoyl, n-C14:0) + H2O → H+ + 1,2-ditetradecanoyl-sn-glycerol 3-phosphate + Phosphatidylglycerol (ditetradecanoyl, n-C14:0)  (periplasm)

60. Phosphatidate phosphatase (periplasmic, n-C14:0)
   H2O + 1,2-ditetradecanoyl-sn-glycerol 3-phosphate → 1,2-Diacyl-sn-glycerol (ditetradecanoyl, n-C14:0) + Phosphate  (periplasm)

61. Phospholipase A1 (phosphatidylglycerol, n-C14:0) (periplasm)
   H2O + Phosphatidylglycerol (ditetradecanoyl, n-C14:0) → 2-Acyl-sn-glycero-3-phosphoglycerol (n-C14:0) + H+ + Tetradecanoate (n-C14:0)  (periplasm)

62. Cardiolipin synthase (periplasmic, n-C14:1)
   2 Phosphatidylglycerol (ditetradec-7-enoyl, n-C14:1) ⇌ Cardiolipin (tetratetradec-7-enoyl, n-C14:1) + Glycerol  (periplasm)
   Genes: k141_1001_20 or k141_3010_2

63. Cardiolipin hydrolase (periplasm, n-C14:1)
   Cardiolipin (tetratetradec-7-enoyl, n-C14:1) + H2O → H+ + 1,2-ditetradec-7-enoyl-sn-glycerol 3-phosphate + Phosphatidylglycerol (ditetradec-7-enoyl, n-C14:1)  (periplasm)

64. Phosphatidate phosphatase (periplasmic, n-C14:1)
   H2O + 1,2-ditetradec-7-enoyl-sn-glycerol 3-phosphate → 1,2-Diacyl-sn-glycerol (ditetradec-7-enoyl, n-C14:1) + Phosphate  (periplasm)

65. Phospholipase A1 (phosphatidate, n-C14:1) (periplasm), EC 3.1.1.32
   H2O + 1,2-ditetradec-7-enoyl-sn-glycerol 3-phosphate → 2-tetradec-7-enoyl-sn-glycerol 3-phosphate + Tetradecenoate (n-C14:1)  (periplasm)

66. Phospholipase A1 (phosphatidylglycerol, n-C14:1) (periplasm)
   H2O + Phosphatidylglycerol (ditetradec-7-enoyl, n-C14:1) → 2-Acyl-sn-glycero-3-phosphoglycerol (n-C14:1) + H+ + Tetradecenoate (n-C14:1)  (periplasm)

67. Cardiolipin synthase (periplasmic, n-C16:0)
   2 Phosphatidylglycerol (dihexadecanoyl, n-C16:0) ⇌ Cardiolipin (tetrahexadecanoyl, n-C16:0) + Glycerol  (periplasm)
   Genes: k141_1001_20 or k141_3010_2

68. Cardiolipin hydrolase (periplasm, n-C16:0)
   Cardiolipin (tetrahexadecanoyl, n-C16:0) + H2O → H+ + 1,2-dihexadecanoyl-sn-glycerol 3-phosphate + Phosphatidylglycerol (dihexadecanoyl, n-C16:0)  (periplasm)

69. Phosphatidate phosphatase (periplasmic, n-C16:0), EC 3.1.3.4
   H2O + 1,2-dihexadecanoyl-sn-glycerol 3-phosphate → 1,2-Diacyl-sn-glycerol (dihexadecanoyl, n-C16:0) + Phosphate  (periplasm)

70. Phospholipase A1 (phosphatidylglycerol, n-C16:0) (periplasm)
   H2O + Phosphatidylglycerol (dihexadecanoyl, n-C16:0) → 2-Acyl-sn-glycero-3-phosphoglycerol (n-C16:0) + H+ + Hexadecanoate (n-C16:0)  (periplasm)

71. Cardiolipin synthase (periplasmic, n-C16:1)
   2 Phosphatidylglycerol (dihexadec-9-enoyl, n-C16:1) ⇌ Cardiolipin (tetrahexadec-9-enoyl, n-C16:1) + Glycerol  (periplasm)
   Genes: k141_1001_20 or k141_3010_2

72. Cardiolipin hydrolase (periplasm, n-C16:1)
   Cardiolipin (tetrahexadec-9-enoyl, n-C16:1) + H2O → H+ + 1,2-dihexadec-9-enoyl-sn-glycerol 3-phosphate + Phosphatidylglycerol (dihexadec-9-enoyl, n-C16:1)  (periplasm)

73. Phosphatidate phosphatase (periplasmic, n-C16:1)
   H2O + 1,2-dihexadec-9-enoyl-sn-glycerol 3-phosphate → 1,2-Diacyl-sn-glycerol (dihexadec-9-enoyl, n-C16:1) + Phosphate  (periplasm)

74. Phospholipase A1 (phosphatidylglycerol, n-C16:1) (periplasm)
   H2O + Phosphatidylglycerol (dihexadec-9-enoyl, n-C16:1) → 2-Acyl-sn-glycero-3-phosphoglycerol (n-C16:1) + H+ + Hexadecenoate (n-C16:1)  (periplasm)

75. Cardiolipin synthase (periplasmic, n-C18:0)
   2 Phosphatidylglycerol (dioctadecanoyl, n-C18:0) ⇌ Cardiolipin (tetraoctadecanoyl, n-C18:0) + Glycerol  (periplasm)
   Genes: k141_1001_20 or k141_3010_2

76. Cardiolipin hydrolase (periplasm, n-C18:0)
   Cardiolipin (tetraoctadecanoyl, n-C18:0) + H2O → H+ + 1,2-dioctadecanoyl-sn-glycerol 3-phosphate + Phosphatidylglycerol (dioctadecanoyl, n-C18:0)  (periplasm)

77. Phosphatidate phosphatase (periplasmic, n-C18:0)
   H2O + 1,2-dioctadecanoyl-sn-glycerol 3-phosphate → 1,2-Diacyl-sn-glycerol (dioctadecanoyl, n-C18:0) + Phosphate  (periplasm)

78. Phospholipase A1 (phosphatidylglycerol, n-C18:0) (periplasm)
   H2O + Phosphatidylglycerol (dioctadecanoyl, n-C18:0) → 2-Acyl-sn-glycero-3-phosphoglycerol (n-C18:0) + H+ + Octadecanoate (n-C18:0)  (periplasm)

79. Cardiolipin synthase (periplasmic, n-C18:1)
   2 Phosphatidylglycerol (dioctadec-11-enoyl, n-C18:1) ⇌ Cardiolipin (tetraoctadec-11-enoyl, n-C18:1) + Glycerol  (periplasm)
   Genes: k141_1001_20 or k141_3010_2

80. Cardiolipin hydrolase (periplasm, n-C18:1)
   Cardiolipin (tetraoctadec-11-enoyl, n-C18:1) + H2O → H+ + 1,2-dioctadec-11-enoyl-sn-glycerol 3-phosphate + Phosphatidylglycerol (dioctadec-11-enoyl, n-C18:1)  (periplasm)

81. Phosphatidate phosphatase (periplasmic, n-C18:1)
   H2O + 1,2-dioctadec-11-enoyl-sn-glycerol 3-phosphate → 1,2-Diacyl-sn-glycerol (dioctadec-11-enoyl, n-C18:1) + Phosphate  (periplasm)

82. Phospholipase A1 (phosphatidylglycerol, n-C18:1) (periplasm)
   H2O + Phosphatidylglycerol (dioctadec-11-enoyl, n-C18:1) → 2-Acyl-sn-glycero-3-phosphoglycerol (n-C18:1) + H+ + Octadecenoate (n-C18:1)  (periplasm)

83. Phosphatidylglycerol phosphate phosphatase (periplasm, n-C14:0)
   H2O + Phosphatidylglycerophosphate (ditetradecanoyl, n-C14:0) → Phosphatidylglycerol (ditetradecanoyl, n-C14:0) + Phosphate  (periplasm)

84. Phosphatidylglycerol phosphate phosphatase (periplasm, n-C14:1)
   H2O + Phosphatidylglycerophosphate (ditetradec-7-enoyl, n-C14:1) → Phosphatidylglycerol (ditetradec-7-enoyl, n-C14:1) + Phosphate  (periplasm)

85. Phosphatidylglycerol phosphate phosphatase (periplasm, n-C16:0), EC 3.1.3.27
   H2O + Phosphatidylglycerophosphate (dihexadecanoyl, n-C16:0) → Phosphatidylglycerol (dihexadecanoyl, n-C16:0) + Phosphate  (periplasm)

86. Phosphatidylglycerol phosphate phosphatase (periplasm, n-C16:1), EC 3.1.3.27
   H2O + Phosphatidylglycerophosphate (dihexadec-9-enoyl, n-C16:1) → Phosphatidylglycerol (dihexadec-9-enoyl, n-C16:1) + Phosphate  (periplasm)

87. Phosphatidylglycerol phosphate phosphatase (periplasm, n-C18:0), EC 3.1.3.27
   H2O + Phosphatidylglycerophosphate (dioctadecanoyl, n-C18:0) → Phosphatidylglycerol (dioctadecanoyl, n-C18:0) + Phosphate  (periplasm)

88. Phosphatidylglycerol phosphate phosphatase (periplasm, n-C18:1), EC 3.1.3.27
   H2O + Phosphatidylglycerophosphate (dioctadec-11-enoyl, n-C18:1) → Phosphatidylglycerol (dioctadec-11-enoyl, n-C18:1) + Phosphate  (periplasm)

89. Phospholipase A1 (phosphatidylethanolamine, n-C12:0) (periplasm)
   H2O + Phosphatidylethanolamine (didodecanoyl, n-C12:0) → 2-Acyl-sn-glycero-3-phosphoethanolamine (n-C12:0) + Dodecanoate (n-C12:0) + H+  (periplasm)

90. Phospholipase A1 (phosphatidylethanolamine, n-C14:0) (periplasm)
   H2O + Phosphatidylethanolamine (ditetradecanoyl, n-C14:0) → 2-Acyl-sn-glycero-3-phosphoethanolamine (n-C14:0) + H+ + Tetradecanoate (n-C14:0)  (periplasm)

91. Phospholipase A1 (phosphatidylethanolamine, n-C14:1) (periplasm)
   H2O + Phosphatidylethanolamine (ditetradec-7-enoyl, n-C14:1) → 2-Acyl-sn-glycero-3-phosphoethanolamine (n-C14:1) + H+ + Tetradecenoate (n-C14:1)  (periplasm)

92. Phospholipase A1 (phosphatidylethanolamine, n-C16:1) (periplasm)
   H2O + Phosphatidylethanolamine (dihexadec-9enoyl, n-C16:1) → 2-Acyl-sn-glycero-3-phosphoethanolamine (n-C16:1) + H+ + Hexadecenoate (n-C16:1)  (periplasm)

93. Phospholipase A1 (phosphatidylethanolamine, n-C18:1) (periplasm)
   H2O + Phosphatidylethanolamine (dioctadec-11-enoyl, n-C18:1) → 2-Acyl-sn-glycero-3-phosphoethanolamine (n-C18:1) + H+ + Octadecenoate (n-C18:1)  (periplasm)

94. Phospholipase A2 (phosphatidylethanolamine, n-C12:0) (periplasm)
   H2O + Phosphatidylethanolamine (didodecanoyl, n-C12:0) → 1-Acyl-sn-glycero-3-phosphoethanolamine (n-C12:0) + Dodecanoate (n-C12:0) + H+  (periplasm)

95. Lysophospholipase L1 (2-acylglycerophosphoethanolamine, n-C12:0) (periplasm)
   1-Acyl-sn-glycero-3-phosphoethanolamine (n-C12:0) + H2O → Dodecanoate (n-C12:0) + Sn-Glycero-3-phosphoethanolamine + H+  (periplasm)

96. Diacylglycerol kinase (n-C14:0)
   1,2-Diacyl-sn-glycerol (ditetradecanoyl, n-C14:0) + ATP → ADP + H+ + 1,2-ditetradecanoyl-sn-glycerol 3-phosphate  (cytosol)
   Genes: k141_1812_103 or k141_192_60

97. CDP-diacylglycerol synthetase (n-C14:0), EC 2.7.7.41
   CTP + H+ + 1,2-ditetradecanoyl-sn-glycerol 3-phosphate → CDP-1,2-ditetradecanoylglycerol + Diphosphate  (cytosol)
   Genes: k141_1385_5 or k141_192_82 or k141_917_2

98. Phosphatidate phosphatase (n-C14:0)
   H2O + 1,2-ditetradecanoyl-sn-glycerol 3-phosphate → 1,2-Diacyl-sn-glycerol (ditetradecanoyl, n-C14:0) + Phosphate  (cytosol)
   Genes: k141_1487_3

99. Diacylglycerol kinase (n-C16:0), EC 2.7.1.107
   1,2-Diacyl-sn-glycerol (dihexadecanoyl, n-C16:0) + ATP → ADP + H+ + 1,2-dihexadecanoyl-sn-glycerol 3-phosphate  (cytosol)
   Genes: k141_1812_103 or k141_192_60

100. CDP-diacylglycerol synthetase (n-C16:0), EC 2.7.7.41
   CTP + H+ + 1,2-dihexadecanoyl-sn-glycerol 3-phosphate → CDP-1,2-dihexadecanoylglycerol + Diphosphate  (cytosol)
   Genes: k141_1385_5 or k141_192_82 or k141_917_2

101. Phosphatidate phosphatase (n-C16:0), EC 3.1.3.4
   H2O + 1,2-dihexadecanoyl-sn-glycerol 3-phosphate → 1,2-Diacyl-sn-glycerol (dihexadecanoyl, n-C16:0) + Phosphate  (cytosol)
   Genes: k141_1487_3

102. Diacylglycerol kinase (n-C18:0)
   1,2-Diacyl-sn-glycerol (dioctadecanoyl, n-C18:0) + ATP → ADP + H+ + 1,2-dioctadecanoyl-sn-glycerol 3-phosphate  (cytosol)
   Genes: k141_1812_103 or k141_192_60

103. CDP-diacylglycerol synthetase (n-C18:0), EC 2.7.7.41
   CTP + H+ + 1,2-dioctadecanoyl-sn-glycerol 3-phosphate → CDP-1,2-dioctadecanoylglycerol + Diphosphate  (cytosol)
   Genes: k141_1385_5 or k141_192_82 or k141_917_2

104. Phosphatidate phosphatase (n-C18:0)
   H2O + 1,2-dioctadecanoyl-sn-glycerol 3-phosphate → 1,2-Diacyl-sn-glycerol (dioctadecanoyl, n-C18:0) + Phosphate  (cytosol)
   Genes: k141_1487_3